Lysine biosynthesis in Thermodesulfobacterium commune DSM 2178
Subsystem of KBase model GCF_000734015.1, a genome-scale metabolic model of Thermodesulfobacterium commune DSM 2178. It holds 6 reactions and 3 genes.
The model file names no subsystems; reactions are grouped by the subsystem or pathway that their identifiers have in BiGG, VMH, KEGG or MetaCyc, so a group may be only a fragment of its pathway.

reaction | equation | compartment | EC | gene rule | PMID
rxn01974_c0: LL-2,6-Diaminoheptanedioate 2-epimerase | LL-2,6-Diaminopimelate <-> meso-2,6-Diaminopimelate | cytosol | 5.1.1.7 | HL41_RS07620 | -
rxn02011_c0: UDP-N-acetylmuramoyl-L-alanyl-D-glutamate:(L)-meso-2,6-diaminoheptanedioate gamma-ligase (ADP-forming) | ATP + meso-2,6-Diaminopimelate + UDP-N-acetylmuramoyl-L-alanyl-D-glutamate -> ADP + Phosphate + H+ + UDP-N-acetylmuramoyl-L-alanyl-D-gamma-glutamyl-meso-2-6-diaminopimelate | cytosol | 6.3.2.13 | HL41_RS04645 | -
rxn03164_c0: UDP-N-acetylmuramoyl-L-alanyl-D-glutamyl-meso-2,6-diaminoheptanedioate:D-alanyl-D-alanine ligase(ADP-forming) | ATP + Ala-Ala + UDP-N-acetylmuramoyl-L-alanyl-D-gamma-glutamyl-meso-2-6-diaminopimelate -> ADP + Phosphate + H+ + UDP-N-acetylmuramoyl-L-alanyl-D-glutamyl-6-carboxy-L-lysyl-D-alanyl- D-alanine | cytosol | 6.3.2.10, 6.3.2.15 | - | -
rxn00313_c0: meso-2,6-diaminoheptanedioate carboxy-lyase (L-lysine-forming) | H+ + meso-2,6-Diaminopimelate -> CO2 + L-Lysine | cytosol | 4.1.1.20 | HL41_RS00480 | -
rxn03012_c0: rxn03012 | L-2-Amino-6-oxopimelate -> H2O + H+ + tetrahydrodipicolinate | cytosol | 3.5.99.- | - | -
rxn02929_c0: 2,3,4,5-Tetrahydrodipicolinate:NADP+ oxidoreductase | NADPH + H+ + Dihydrodipicolinate -> NADP + tetrahydrodipicolinate | cytosol | 1.3.1.26 | - | -

Genes: HL41_RS07620, HL41_RS04645, HL41_RS00480